One subsystem of Published model iAF1260, a genome-scale metabolic model of Escherichia coli str. K-12 substr. MG1655: 1 reaction.
The model file names no subsystems; reactions are grouped by the subsystem or pathway that their identifiers have in BiGG, VMH, KEGG or MetaCyc, so a group may be only a fragment of its pathway.

- 2 H2O + O2 + Urate -> Allantoin + CO2 + Hydrogen peroxide in the cytosol. uricase (EC 1.7.3.3), no gene assigned.

Subsystem: Nucleotides and nucleic acids